Biosynthesis of nucleotide sugars - Melissococcus plutonius ATCC 35311
KEGG pathway mps01250
Organism: Melissococcus plutonius ATCC 35311 (Prokaryotes > Bacteria > Bacilli > Melissococcus)
Derived from the reference map by orthology, which does not show that the pathway is active here.
Class: Pathway map

UDP-MurNAc biosynthesis, Fru-6P => UDP-MurNAc (module M00995, complete in this genome):
Step 1: D-Fructose 6-phosphate => D-Glucosamine 6-phosphate. L-Glutamine + D-Fructose 6-phosphate <=> L-Glutamate + D-Glucosamine 6-phosphate (R00768, EC 2.6.1.16). Catalysed by glutamine---fructose-6-phosphate transaminase (isomerizing): MPTP_0841.
Step 2: D-Glucosamine 6-phosphate => alpha-D-Glucosamine 1-phosphate. alpha-D-Glucosamine 1-phosphate <=> D-Glucosamine 6-phosphate (R02060, EC 5.4.2.10). Catalysed by phosphoglucosamine mutase: MPTP_0837.
Step 3: alpha-D-Glucosamine 1-phosphate => N-Acetyl-alpha-D-glucosamine 1-phosphate. Acetyl-CoA + alpha-D-Glucosamine 1-phosphate <=> CoA + N-Acetyl-alpha-D-glucosamine 1-phosphate (R05332, EC 2.3.1.157). Catalysed by bifunctional UDP-N-acetylglucosamine pyrophosphorylase / glucosamine-1-phosphate N-acetyltransferase: MPTP_0112.
Step 4: N-Acetyl-alpha-D-glucosamine 1-phosphate => UDP-N-acetyl-alpha-D-glucosamine. UTP + N-Acetyl-alpha-D-glucosamine 1-phosphate <=> Diphosphate + UDP-N-acetyl-alpha-D-glucosamine (R00416, EC 2.7.7.23). Catalysed by bifunctional UDP-N-acetylglucosamine pyrophosphorylase / glucosamine-1-phosphate N-acetyltransferase: MPTP_0112.
Step 5: UDP-N-acetyl-alpha-D-glucosamine => UDP-N-acetyl-3-(1-carboxyvinyl)-D-glucosamine. Phosphoenolpyruvate + UDP-N-acetyl-alpha-D-glucosamine <=> UDP-N-acetyl-3-(1-carboxyvinyl)-D-glucosamine + Orthophosphate (R00660, EC 2.5.1.7). Catalysed by UDP-N-acetylglucosamine 1-carboxyvinyltransferase: MPTP_1205, MPTP_1562.
Step 6: UDP-N-acetyl-3-(1-carboxyvinyl)-D-glucosamine => UDP-N-acetylmuramate. UDP-N-acetylmuramate + NAD+ <=> UDP-N-acetyl-3-(1-carboxyvinyl)-D-glucosamine + NADH + H+ (R03191, EC 1.3.1.98). Catalysed by UDP-N-acetylmuramate dehydrogenase: MPTP_1768. Alternatively: UDP-N-acetylmuramate + NADP+ <=> UDP-N-acetyl-3-(1-carboxyvinyl)-D-glucosamine + NADPH + H+ (R03192, EC 1.3.1.98). Catalysed by UDP-N-acetylmuramate dehydrogenase: MPTP_1768.

dTDP-L-Rha biosynthesis, Glc-1P => dTDP-L-Rha (module M00793, complete in this genome):
Step 1: D-Glucose 1-phosphate => dTDP-glucose. dTTP + D-Glucose 1-phosphate <=> Diphosphate + dTDP-glucose (R02328, EC 2.7.7.24). Catalysed by glucose-1-phosphate thymidylyltransferase: MPTP_0802.
Step 2: dTDP-glucose => dTDP-4-oxo-6-deoxy-D-glucose. dTDP-glucose <=> dTDP-4-oxo-6-deoxy-D-glucose + H2O (R06513, EC 4.2.1.46). Catalysed by dTDP-glucose 4,6-dehydratase: MPTP_0804.
Step 3: dTDP-4-oxo-6-deoxy-D-glucose <=> dTDP-4-dehydro-beta-L-rhamnose (R06514, EC 5.1.3.13). Catalysed by dTDP-4-dehydrorhamnose 3,5-epimerase: MPTP_0803.
Step 4: dTDP-4-dehydro-beta-L-rhamnose => dTDP-L-rhamnose. dTDP-L-rhamnose + NADP+ <=> dTDP-4-dehydro-beta-L-rhamnose + NADPH + H+ (R02777, EC 1.1.1.133). Catalysed by dTDP-4-dehydrorhamnose reductase: MPTP_0805.

UDP-Glc biosynthesis, Glc => UDP-Glc (module M00549, complete in this genome):
Step 1: alpha-D-Glucose => alpha-D-Glucose 6-phosphate. ATP + alpha-D-Glucose <=> ADP + alpha-D-Glucose 6-phosphate (R01786, EC 2.7.1.2). Catalysed by glucokinase: MPTP_0603.
Step 2: alpha-D-Glucose 6-phosphate => D-Glucose 1-phosphate. D-Glucose 1-phosphate <=> alpha-D-Glucose 6-phosphate (R00959, EC 5.4.2.2). Catalysed by phosphoglucomutase: MPTP_1238.
Step 3: D-Glucose 1-phosphate => UDP-glucose. UTP + D-Glucose 1-phosphate <=> Diphosphate + UDP-glucose (R00289, EC 2.7.7.9). Catalysed by UTP--glucose-1-phosphate uridylyltransferase: MPTP_0934.

UDP-Gal biosynthesis, Gal => UDP-Gal (module M00554, complete in this genome):
Step 1: alpha-D-Galactose => alpha-D-Galactose 1-phosphate. ATP + alpha-D-Galactose <=> ADP + alpha-D-Galactose 1-phosphate (R01092, EC 2.7.1.6). Catalysed by galactokinase: MPTP_0607.
Step 2: alpha-D-Galactose 1-phosphate => UDP-alpha-D-galactose. UDP-glucose + alpha-D-Galactose 1-phosphate <=> D-Glucose 1-phosphate + UDP-alpha-D-galactose (R00955, EC 2.7.7.12). Catalysed by UDPglucose--hexose-1-phosphate uridylyltransferase: MPTP_0609.

UDP-L-FucNAc biosynthesis, UDP-GlcNAc => UDP-L-FucNAc (module M00923, partly present):
Step 1: UDP-N-acetyl-alpha-D-glucosamine => UDP-2-acetamido-2,6-dideoxy-beta-L-arabino-hexos-4-ulose. UDP-N-acetyl-alpha-D-glucosamine <=> UDP-2-acetamido-2,6-dideoxy-beta-L-arabino-hexos-4-ulose + H2O (R09697, EC 4.2.1.115). Catalysed by UDP-N-acetylglucosamine 4,6-dehydratase: MPTP_0532.
Step 2: UDP-2-acetamido-2,6-dideoxy-beta-L-arabino-hexos-4-ulose => UDP-2-acetamido-2,6-dideoxy-beta-L-lyxo-4-hexulose. Reaction R12553. No gene is listed for this step.
Step 3: UDP-2-acetamido-2,6-dideoxy-beta-L-lyxo-4-hexulose => UDP-2-acetamido-2,6-dideoxy-beta-L-talose. Reaction R12552. No gene is listed for this step.
Step 4: UDP-2-acetamido-2,6-dideoxy-beta-L-talose <=> UDP-N-acetyl-beta-L-fucosamine (R10676, EC 5.1.3.28). Catalysed by UDP-N-acetyl-L-fucosamine synthase: MPTP_0533.

Further reactions:
UDP-N-acetyl-alpha-D-glucosamine => UDP-2-acetamido-4-dehydro-2,6-dideoxyglucose. UDP-N-acetyl-alpha-D-glucosamine <=> UDP-2-acetamido-4-dehydro-2,6-dideoxyglucose + H2O (R10266, EC 4.2.1.135). Catalysed by UDP-N-acetylglucosamine 4,6-dehydratase: MPTP_0527.
D-Fructose 6-phosphate <=> D-Mannose 6-phosphate. D-Mannose 6-phosphate <=> D-Fructose 6-phosphate (R00772, EC 5.3.1.8). Catalysed by mannose-6-phosphate isomerase: MPTP_1550.
UDP-N-acetyl-alpha-D-glucosamine <=> UDP-N-acetyl-D-mannosamine (R00420, EC 5.1.3.14). Catalysed by UDP-N-acetylglucosamine 2-epimerase (non-hydrolysing): MPTP_0188.
UDP-glucose <=> UDP-alpha-D-galactose (R00291, EC 5.1.3.2). Catalysed by UDP-glucose 4-epimerase: MPTP_0608, MPTP_0827.
D-Glucose 1-phosphate => ADP-glucose. ATP + D-Glucose 1-phosphate <=> Diphosphate + ADP-glucose (R00948, EC 2.7.7.27). Catalysed by glucose-1-phosphate adenylyltransferase: MPTP_1370, MPTP_1371.
alpha-D-Glucose 6-phosphate <=> D-Fructose 6-phosphate (R13199, EC 5.3.1.9). Catalysed by glucose-6-phosphate isomerase: MPTP_0996.
D-Fructose => D-Fructose 6-phosphate. ATP + D-Fructose <=> ADP + D-Fructose 6-phosphate (R00760, EC 2.7.1.4). Catalysed by fructokinase: MPTP_0511.

Modules complete in this genome:
UDP-Glc biosynthesis, Glc => UDP-Glc (M00549)
UDP-Gal biosynthesis, Gal => UDP-Gal (M00554)
dTDP-L-Rha biosynthesis, Glc-1P => dTDP-L-Rha (M00793)
UDP-GlcNAc biosynthesis, prokaryotes, Fru-6P => UDP-GlcNAc (M00909)
UDP-MurNAc biosynthesis, Fru-6P => UDP-MurNAc (M00995)
